One subsystem of Andres (Talon-Jost/SynCom), a genome-scale metabolic model of an organism or community that the file does not name: 17 reactions and 1 gene.

reaction | equation | compartment | EC | gene rule | PMID
Acyl-CoA:2-acyl-sn-glycerol-3-phosphate O-acyltransferase | Acyl-CoA + 2-Acyl-sn-glycerol 3-phosphate -> H+ + CoA + 1,2-diacyl-sn-glycerol 3-phosphate | cytosol | 2.3.1.51 | gnl_DSMZ_unitig_0_quiver_consensus_33030_32299 | -
1-tetradecanoyl-sn-glycerol 3-phosphate O-acyltransferase (n-C12:0) | H+ + Dodecanoyl-ACP + 1-dodecanoyl-sn-glycerol 3-phosphate -> ACP + 1,2-didodecanoyl-sn-glycerol 3-phosphate | cytosol | 2.3.1.51 | gnl_DSMZ_unitig_0_quiver_consensus_33030_32299 | -
1-tetradecanoyl-sn-glycerol 3-phosphate O-acyltransferase (n-C14:0) | H+ + Myristoyl-ACP + 1-tetradecanoyl-sn-glycerol 3-phosphate <-> ACP + 1,2-ditetradecanoyl-sn-glycerol 3-phosphate | cytosol | 2.3.1.51 | gnl_DSMZ_unitig_0_quiver_consensus_33030_32299 | -
1-tetradec-7-enoyl-sn-glycerol 3-phosphate O-acyltransferase (n-C14:1) | Tetradecenoyl-ACP + 1-tetradec-7-enoyl-sn-glycerol 3-phosphate -> ACP + 1,2-ditetradec-7-enoyl-sn-glycerol 3-phosphate | cytosol | 2.3.1.51 | gnl_DSMZ_unitig_0_quiver_consensus_33030_32299 | -
1-hexadecanoyl-sn-glycerol 3-phosphate O-acyltransferase (n-C16:0) | Palmitoyl-ACP + 1-hexadecanoyl-sn-glycerol 3-phosphate -> ACP + 1,2-dihexadecanoyl-sn-glycerol 3-phosphate | cytosol | 2.3.1.51 | gnl_DSMZ_unitig_0_quiver_consensus_33030_32299 | -
1-hexadec-7-enoyl-sn-glycerol 3-phosphate O-acyltransferase (n-C16:1) | Hexadecenoyl-ACP + 1-hexadec-9-enoyl-sn-glycerol 3-phosphate -> ACP + 1,2-dihexadec-9-enoyl-sn-glycerol 3-phosphate | cytosol | 2.3.1.51 | gnl_DSMZ_unitig_0_quiver_consensus_33030_32299 | -
1-octadecanoyl-sn-glycerol 3-phosphate O-acyltransferase (n-C18:0) | H+ + Octadecanoyl-ACP + 1-octadecanoyl-sn-glycerol 3-phosphate -> ACP + 1,2-dioctadecanoyl-sn-glycerol 3-phosphate | cytosol | 2.3.1.51 | gnl_DSMZ_unitig_0_quiver_consensus_33030_32299 | -
1-octadec-7-enoyl-sn-glycerol 3-phosphate O-acyltransferase (n-C18:1) | Octadecenoyl-ACP + 1-octadec-11-enoyl-sn-glycerol 3-phosphate -> ACP + 1,2-dioctadec-11-enoyl-sn-glycerol 3-phosphate | cytosol | 2.3.1.51 | gnl_DSMZ_unitig_0_quiver_consensus_33030_32299 | -
palmitoyl-1-acylglycerol-3-phosphate O-acyltransferase | Palmitoyl-CoA + 1-hexadecanoyl-sn-glycerol 3-phosphate -> CoA + 1,2-dihexadecanoyl-sn-glycerol 3-phosphate | cytosol | 2.3.1.51 | gnl_DSMZ_unitig_0_quiver_consensus_33030_32299 | -
myristoyl-1-acylglycerol-3-phosphate O-acyltransferase | H+ + Myristoyl-CoA + 1-tetradecanoyl-sn-glycerol 3-phosphate -> CoA + 1,2-ditetradecanoyl-sn-glycerol 3-phosphate | cytosol | 2.3.1.51 | gnl_DSMZ_unitig_0_quiver_consensus_33030_32299 | -
stearoyl-1-acylglycerol-3-phosphate O-acyltransferase | H+ + strcoa + 1-octadecanoyl-sn-glycerol 3-phosphate -> CoA + 1,2-dioctadecanoyl-sn-glycerol 3-phosphate | cytosol | 2.3.1.51 | gnl_DSMZ_unitig_0_quiver_consensus_33030_32299 | -
isoheptadecanoyl-1-acylglycerol-3-phosphate O-acyltransferase | fa11coa + 1-isoheptadecanoyl-sn-glycerol 3-phosphate -> H+ + CoA + 1,2-diisoheptadecanoyl-sn-glycerol 3-phosphate | cytosol | 2.3.1.51 | gnl_DSMZ_unitig_0_quiver_consensus_33030_32299 | -
anteisoheptadecanoyl-1-acylglycerol-3-phosphate O-acyltransferase | fa12coa + 1-anteisoheptadecanoyl-sn-glycerol 3-phosphate -> H+ + CoA + 1,2-dianteisoheptadecanoyl-sn-glycerol 3-phosphate | cytosol | 2.3.1.51 | gnl_DSMZ_unitig_0_quiver_consensus_33030_32299 | -
isotetradecanoyl-1-acylglycerol-3-phosphate O-acyltransferase | fa1coa + 1-isotetradecanoyl-sn-glycerol 3-phosphate -> H+ + CoA + 1,2-diisotetradecanoyl-sn-glycerol 3-phosphate | cytosol | 2.3.1.51 | gnl_DSMZ_unitig_0_quiver_consensus_33030_32299 | -
isopentadecanoyl-1-acylglycerol-3-phosphate O-acyltransferase | fa3coa + 1-isopentadecanoyl-sn-glycerol 3-phosphate -> H+ + CoA + 1,2-diisopentadecanoyl-sn-glycerol 3-phosphate | cytosol | 2.3.1.51 | gnl_DSMZ_unitig_0_quiver_consensus_33030_32299 | -
anteisopentadecanoyl-1-acylglycerol-3-phosphate O-acyltransferase | fa4coa + 1-anteisopentadecanoyl-sn-glycerol 3-phosphate -> H+ + CoA + 1,2-dianteisopentadecanoyl-sn-glycerol 3-phosphate | cytosol | 2.3.1.51 | gnl_DSMZ_unitig_0_quiver_consensus_33030_32299 | -
isohexadecanoyl-1-acylglycerol-3-phosphate O-acyltransferase | fa6coa + 1-isohexadecanoyl-sn-glycerol 3-phosphate -> H+ + CoA + 1,2-diisohexadecanoyl-sn-glycerol 3-phosphate | cytosol | 2.3.1.51 | gnl_DSMZ_unitig_0_quiver_consensus_33030_32299 | -

Subsystem: palmitoleate biosynthesis III (cyanobacteria)